Fatty acid metabolism - Methanococcus voltae
KEGG pathway mvo01212
Organism: Methanococcus voltae (Prokaryotes > Archaea > Methanobacteriota > Methanococcus)
Projected from a reference pathway through KEGG orthologs, so not all of it need apply to this organism.
Class: Pathway map

Reactions:
- 3-Oxohexanoyl-CoA <=> Butanoyl-CoA + Acetyl-CoA. Acetyl-CoA + Butanoyl-CoA <=> CoA + 3-Oxohexanoyl-CoA (R01177, EC 2.3.1.9). Catalysed by acetyl-CoA C-acetyltransferase: Mvol_0282.
- Acetoacetyl-CoA <=> Acetyl-CoA. 2 Acetyl-CoA <=> CoA + Acetoacetyl-CoA (R00238, EC 2.3.1.9). Catalysed by acetyl-CoA C-acetyltransferase: Mvol_0282.
